1496.5990.PATRIC.KEGGprot.bhi (csbl/cdifficile_diet_interactions): Aminobenzoate degradation
Organism: an organism or community that the file does not name
4 reactions and 7 genes.
The model file names no subsystems; reactions are grouped by the subsystem or pathway that their identifiers have in BiGG, VMH, KEGG or MetaCyc, so a group may be only a fragment of its pathway.
The model names genes by KEGG entries, such as lrs:PX52LOC_04805. These are probably homologs, not this organism's own genes.

reaction | equation | compartment | EC | gene rule | PMID
Nitrile aminohydrolase | Cyanobenzene + 2 H2O <-> NH3 + Benzoate | cytosol | 3.5.5.1 | lrs:PX52LOC_04805 or cdf:CD630_28420 | -
3-hydroxy-5-oxohexanoyl-CoA:acetate CoA-transferase | 3-Hydroxy-5-oxohexanoate + Acetyl-CoA <-> 3-Hydroxy-5-oxohexanoyl-CoA + Acetate | cytosol | 2.8.3.-, 2.8.3.8 | cdc:CD196_2518 or cdf:CD630_26780 | -
4-Hydroxybenzoate Carboxy-Lyase (Phenol-Forming) | 4-Hydroxybenzoate + H+ -> Phenol + CO2 | cytosol | 4.1.1.61 | din:Selin_2041 | -
Acylamide aminohydrolase | Benzamide + H2O -> NH3 + Benzoate | cytosol | 3.5.1.4 | lagg:B0E33_10030 or fbt:D770_25305 | -